inosine 5'-phosphate degradation in an organism or community that the file does not name
Subsystem of GCA_051201525.1 (dienerlab/2026_strain_course), a genome-scale metabolic model of an organism or community that the file does not name. It holds 13 reactions and 4 genes.

- H2O + NAD + IMP <=> H+ + NADH + XMP in the cytosol. IMP:NAD+ oxidoreductase (EC 1.1.1.205), encoded by CP170812_1_1685.
- Phosphate + Adenosine <=> Adenine + Ribose 1-phosphate in the cytosol. Adenosine:phosphate alpha-D-ribosyltransferase (EC 2.4.2.1), encoded by CP170812_1_2001 or CP170812_1_2325.
- Phosphate + Deoxyadenosine <=> Adenine + deoxyribose-1-phosphate in the cytosol. Deoxyadenosine:orthophosphate ribosyltransferase (EC 2.4.2.1), encoded by CP170812_1_2001 or CP170812_1_2325.
- Phosphate + Deoxyguanosine <=> Guanine + deoxyribose-1-phosphate in the cytosol. Deoxyguanosine:orthophosphate ribosyltransferase (EC 2.4.2.2, 2.4.2.4), encoded by CP170812_1_2001 or CP170812_1_2319 or CP170812_1_2325.
- Phosphate + Guanosine <=> Ribose 1-phosphate + Guanine in the cytosol. guanosine:phosphate alpha-D-ribosyltransferase (EC 2.4.2.1), encoded by CP170812_1_2001 or CP170812_1_2325.
- Phosphate + Inosine <=> Ribose 1-phosphate + HYXN in the cytosol. inosine:phosphate alpha-D-ribosyltransferase (EC 2.4.2.1), encoded by CP170812_1_2001 or CP170812_1_2325.
- Phosphate + Deoxyinosine <=> HYXN + deoxyribose-1-phosphate in the cytosol. Deoxyinosine:orthophosphate ribosyltransferase (EC 2.4.2.2, 2.4.2.4), encoded by CP170812_1_2001 or CP170812_1_2319 or CP170812_1_2325.
- Phosphate + Deoxyuridine <=> Uracil + deoxyribose-1-phosphate in the cytosol. deoxyuridine:orthophosphate 2-deoxy-D-ribosyltransferase (EC 2.4.2.2, 2.4.2.4), encoded by CP170812_1_2001 or CP170812_1_2319 or CP170812_1_2325.
- Phosphate + Nebularine <=> Ribose 1-phosphate + Purine in the cytosol. purine-nucleoside:phosphate ribosyltransferase (EC 2.4.2.1), encoded by CP170812_1_2001 or CP170812_1_2325.
- Phosphate + N-Ribosylnicotinamide => H+ + Ribose 1-phosphate + Nicotinamide in the cytosol. N-Ribosylnicotinamide:orthophosphate ribosyltransferase (EC 2.4.2.1), encoded by CP170812_1_2001 or CP170812_1_2325.
- Phosphate + Nicotinate D-ribonucleoside => H+ + Ribose 1-phosphate + Niacin in the cytosol. Nicotinate D-ribonucleoside:orthophosphate ribosyltransferase (EC 2.4.2.1), encoded by CP170812_1_2001 or CP170812_1_2325.
- Phosphate + Xanthosine => Ribose 1-phosphate + XAN in the cytosol. Xanthosine:orthophosphate ribosyltransferase (EC 2.4.2.1), encoded by CP170812_1_2001 or CP170812_1_2325.
- H2O + NAD + 6-Thioinosine 5'-monophosphate <=> H+ + NADH + 6-Thioxanthine 5'-monophosphate in the cytosol. 6-thioinosine 5'-monophosphate:NAD+ oxidoreductase (EC 1.1.1.205), encoded by CP170812_1_1685.